Organism: Desulfovibrio magneticus
Category: Metabolite Pathway / Metabolic
Propagated by homology from SMP0653536

Description:
The metabolism of 1-Acyl-sn-glycero-3-phosphoethanolamine compounds represents a tightly coordinated sequence of biosynthetic and degradative processes that connect lipid metabolism with central carbon pathways such as glycolysis. The pathway typically begins with the formation of glycerol 3-phosphate, generated through the NADPH-dependent reduction of dihydroxyacetone phosphate (DHAP) by glycerol-3-phosphate dehydrogenase, linking the lipid pathway to glycolytic intermediates. This glycerol 3-phosphate then serves as a foundational scaffold for phospholipid biosynthesis. In the first acylation step, glycerol-3-phosphate acyltransferase transfers an acyl group from a corresponding acyl-CoA (such as lauroyl-, myristoyl-, or palmitoyl-CoA) to the sn-1 position, producing a lysophosphatidic acid (LysoPA) species. A second acyl chain, typically unsaturated, is added at the sn-2 position by 1-acylglycerol-3-phosphate O-acyltransferase, forming a fully acylated phosphatidic acid (PA). This PA is then activated by CDP-diglyceride synthetase using cytidine triphosphate (CTP) to yield CDP-diacylglycerol (CDP-DG), a key intermediate in the biosynthesis of phospholipids. Through the action of phosphatidylserine synthase, L-serine is incorporated to form phosphatidylserine (PS), which is subsequently decarboxylated by phosphatidylserine decarboxylase to produce phosphatidylethanolamine (PE). This PE can then undergo N-acylation of its ethanolamine headgroup, catalyzed by phospholipase A1, which transfers an additional acyl group (often saturated) from an acyl-CoA to form 1-Acyl-sn-glycero-3-phosphoethanolamine (N-acyl-PE). At this point, the N-acyl-PE molecule may function as a membrane-associated signaling or structural lipid. However, it can also be routed back into central metabolism. Glycerophosphoryl diester phosphodiesterase hydrolyzes the compound to yield 1-acyl-sn-glycerol 3-phosphate, ethanolamine, and a proton. The liberated ethanolamine is further catabolized by ethanolamine ammonia-lyase, which converts it into acetaldehyde and ammonia. Acetaldehyde is then oxidized by acetaldehyde dehydrogenase in the presence of NAD⁺ and Coenzyme A to form acetyl-CoA, a core metabolic intermediate that feeds directly into the TCA cycle or glycolysis via the acetyl-CoA.

Pathway: 2-Acyl-sn-glycero-3-phosphoglycerol (N-C16:0) metabolism (SMP0684104)